Pathway: Aminobenzoate degradation - Massilia sp. NR 4-1
KEGG pathway mnr00627
Organism: Massilia sp. NR 4-1 (Prokaryotes > Bacteria > Betaproteobacteria > Massilia)
Genes are placed on KEGG's reference pathway by orthology. The organism may not use every step.
Class: Metabolism > Xenobiotics biodegradation and metabolism

Reactions
- Anthranilate => Anthraniloyl-CoA. ATP + Anthranilate + CoA <=> AMP + Diphosphate + Anthraniloyl-CoA (R00982, EC 6.2.1.32). Catalysed by 2-aminobenzoate-CoA ligase: ACZ75_11820.
- Anthraniloyl-CoA => 2-Amino-5-oxocyclohex-1-enecarbonyl-CoA. Anthraniloyl-CoA + Oxygen + 2 NADH + 2 H+ <=> 2-Amino-5-oxocyclohex-1-enecarbonyl-CoA + H2O + 2 NAD+ (R03998, EC 1.14.13.40). Catalysed by anthraniloyl-CoA monooxygenase: ACZ75_11815.
- Anthraniloyl-CoA => 2-Amino-5-oxocyclohex-1-enecarbonyl-CoA. Anthraniloyl-CoA + Oxygen + 2 NADPH + 2 H+ <=> 2-Amino-5-oxocyclohex-1-enecarbonyl-CoA + H2O + 2 NADP+ (R03999, EC 1.14.13.40). Catalysed by anthraniloyl-CoA monooxygenase: ACZ75_11815.
- Benzoyl phosphate => Benzoate. Benzoyl phosphate + H2O <=> Benzoate + Orthophosphate (R01421, EC 3.6.1.7). Catalysed by acylphosphatase: ACZ75_05605.
- Phenol => 4-Hydroxybenzoate. 4-Hydroxybenzoate <=> Phenol + CO2 (R01238, EC 4.1.1.61). Catalysed by flavin prenyltransferase: ACZ75_19730.
- Benzamide => Benzoate. Benzamide + H2O <=> Benzoate + Ammonia (R05590, EC 3.5.1.4). Catalysed by amidase: ACZ75_01515.
- 3-Hydroxyaminophenol <=> Aminohydroquinone (R06988, EC 5.4.4.3). Catalysed by 3-(hydroxyamino)phenol mutase: glnA (ACZ75_13300).
- 3-Hydroxyaminophenol <=> 4-Aminocatechol (R09284, EC 5.4.4.3). Catalysed by 3-(hydroxyamino)phenol mutase: glnA.
